Biosynthesis of nucleotide sugars - Prevotella nigrescens
KEGG pathway pni01250
Organism: Prevotella nigrescens (Prokaryotes > Bacteria > Bacteroidota > Prevotella)
Derived from the reference map by orthology, which does not show that the pathway is active here.
Only part of this genome's gene assignments is listed here.
Class: Pathway map

## dTDP-L-Rha biosynthesis, Glc-1P => dTDP-L-Rha (module M00793, complete in this genome)
Step 1: D-Glucose 1-phosphate => dTDP-glucose. dTTP + D-Glucose 1-phosphate <=> Diphosphate + dTDP-glucose (R02328, EC 2.7.7.24). Catalysed by glucose-1-phosphate thymidylyltransferase: rfbA (J5A59_07180).
Step 2: dTDP-glucose => dTDP-4-oxo-6-deoxy-D-glucose. dTDP-glucose <=> dTDP-4-oxo-6-deoxy-D-glucose + H2O (R06513, EC 4.2.1.46). Catalysed by dTDP-glucose 4,6-dehydratase: rfbB (J5A59_09085).
Step 3: dTDP-4-oxo-6-deoxy-D-glucose <=> dTDP-4-dehydro-beta-L-rhamnose (R06514, EC 5.1.3.13). Catalysed by dTDP-4-dehydrorhamnose 3,5-epimerase: rfbC (J5A59_09485).
Step 4: dTDP-4-dehydro-beta-L-rhamnose => dTDP-L-rhamnose. dTDP-L-rhamnose + NADP+ <=> dTDP-4-dehydro-beta-L-rhamnose + NADPH + H+ (R02777, EC 1.1.1.133). Catalysed by dTDP-4-dehydrorhamnose reductase: rfbD (J5A59_08840).

## CMP-KDO biosynthesis, ribulose-5P => CMP-KDO (module M00063, complete in this genome)
Step 1: D-Ribulose 5-phosphate => D-Arabinose 5-phosphate. Reaction R01530.
Step 2: D-Arabinose 5-phosphate => 3-Deoxy-D-manno-octulosonate 8-phosphate. 3-Deoxy-D-manno-octulosonate 8-phosphate + Orthophosphate <=> Phosphoenolpyruvate + D-Arabinose 5-phosphate + H2O (R03254, EC 2.5.1.55). Catalysed by 2-dehydro-3-deoxyphosphooctonate aldolase (KDO 8-P synthase): kdsA (J5A59_09295).
Step 3: 3-Deoxy-D-manno-octulosonate 8-phosphate => 3-Deoxy-D-manno-octulosonate. Reaction R03350.
Step 4: 3-Deoxy-D-manno-octulosonate => CMP-3-deoxy-D-manno-octulosonate. CTP + 3-Deoxy-D-manno-octulosonate <=> Diphosphate + CMP-3-deoxy-D-manno-octulosonate (R03351, EC 2.7.7.38). Catalysed by 3-deoxy-manno-octulosonate cytidylyltransferase (CMP-KDO synthetase): kdsB (J5A59_00980).

## UDP-MurNAc biosynthesis, Fru-6P => UDP-MurNAc (module M00995, partly present)
Step 1: D-Fructose 6-phosphate => D-Glucosamine 6-phosphate. L-Glutamine + D-Fructose 6-phosphate <=> L-Glutamate + D-Glucosamine 6-phosphate (R00768, EC 2.6.1.16). Catalysed by glutamine---fructose-6-phosphate transaminase (isomerizing): glmS (J5A59_07360).
Step 2: D-Glucosamine 6-phosphate => alpha-D-Glucosamine 1-phosphate. Reaction R02060.
Step 3: alpha-D-Glucosamine 1-phosphate => N-Acetyl-alpha-D-glucosamine 1-phosphate. Reaction R05332.
Step 4: N-Acetyl-alpha-D-glucosamine 1-phosphate => UDP-N-acetyl-alpha-D-glucosamine. Reaction R00416.
Step 5: UDP-N-acetyl-alpha-D-glucosamine => UDP-N-acetyl-3-(1-carboxyvinyl)-D-glucosamine. Phosphoenolpyruvate + UDP-N-acetyl-alpha-D-glucosamine <=> UDP-N-acetyl-3-(1-carboxyvinyl)-D-glucosamine + Orthophosphate (R00660, EC 2.5.1.7). Catalysed by UDP-N-acetylglucosamine 1-carboxyvinyltransferase: murA (J5A59_06145).
Step 6: UDP-N-acetyl-3-(1-carboxyvinyl)-D-glucosamine => UDP-N-acetylmuramate. UDP-N-acetylmuramate + NAD+ <=> UDP-N-acetyl-3-(1-carboxyvinyl)-D-glucosamine + NADH + H+ (R03191, EC 1.3.1.98). Catalysed by UDP-N-acetylmuramate dehydrogenase: murB (J5A59_01185). Alternatively: UDP-N-acetylmuramate + NADP+ <=> UDP-N-acetyl-3-(1-carboxyvinyl)-D-glucosamine + NADPH + H+ (R03192, EC 1.3.1.98). Catalysed by UDP-N-acetylmuramate dehydrogenase: murB.

## Further reactions
  D-Mannose 6-phosphate <=> D-Mannose 1-phosphate (R01818, EC 5.4.2.8). Catalysed by phosphomannomutase: glmM (J5A59_08920).
  GDP-mannose => GDP-4-dehydro-6-deoxy-D-mannose. GDP-mannose <=> GDP-4-dehydro-6-deoxy-D-mannose + H2O (R00888, EC 4.2.1.47). Catalysed by GDPmannose 4,6-dehydratase: gmd (J5A59_07595).
  N-Acetylmuramic acid alpha-1-phosphate => UDP-N-acetylmuramate. N-Acetylmuramic acid alpha-1-phosphate + UTP <=> UDP-N-acetylmuramate + Diphosphate (R11025, EC 2.7.7.99). Catalysed by N-acetyl-alpha-D-muramate 1-phosphate uridylyltransferase: J5A59_10900.
  alpha-D-Glucose => alpha-D-Glucose 6-phosphate. ATP + alpha-D-Glucose <=> ADP + alpha-D-Glucose 6-phosphate (R01786, EC 2.7.1.2). Catalysed by glucokinase: J5A59_08825.
  UDP-glucose <=> UDP-alpha-D-galactose (R00291, EC 5.1.3.2). Catalysed by UDP-glucose 4-epimerase: galE (J5A59_11060).
  alpha-D-Glucose 6-phosphate <=> D-Fructose 6-phosphate (R13199, EC 5.3.1.9). Catalysed by glucose-6-phosphate isomerase: J5A59_11435.

## Modules complete in this genome
  CMP-KDO biosynthesis, ribulose-5P => CMP-KDO (M00063)
  dTDP-L-Rha biosynthesis, Glc-1P => dTDP-L-Rha (M00793)
  GDP-Man biosynthesis, Fru-6P => GDP-Man (M01000)
